1639133.19 (emmamglass/ProbioticsAndWomensHealth): Starch and sucrose metabolism
Organism: Citrobacter portucalensis
18 reactions and 36 genes.
The model file names no subsystems; reactions are grouped by the subsystem or pathway that their identifiers have in BiGG, VMH, KEGG or MetaCyc, so a group may be only a fragment of its pathway.
Identifiers like saca:FFV09_16835 are KEGG genes, often of other species, which seem to stand in for this genome's matching genes.

1. maltose glucohydrolase, EC 3.2.1.20
   Maltose + H2O <=> 2 ALPHA-D-GLUCOSE  (cytosol)
   Genes: saca:FFV09_16835 or cpot:FOB25_05795 or gsr:GS3922_12440 or sna:Snas_3307

2. R06088, EC 3.2.1.20, 3.2.1.26, 3.2.1.48
   H2O + Sucrose <=> FRUCTOSE + ALPHA-D-GLUCOSE  (cytosol)
   Genes: saca:FFV09_16835 or cpot:FOB25_22035 or kpj:N559_3834 or cpot:FOB25_05795 or gsr:GS3922_12440 or sna:Snas_3307

3. Alpha,Alpha-Trehalose-6-Phosphate Phosphoglucohydrolase, EC 3.2.1.122
   H2O + Trehalose 6-phosphate <=> ALPHA-D-GLUCOSE + 6-O-phosphonato-alpha-D-glucopyranose  (cytosol)
   Genes: cpot:FOB25_08575

4. Udpglucose:D-Glucose-6-Phosphate 1-Alpha-D-Glucosyltransferase, Nucleus, EC 2.4.1.15
   UDP-glucose + 6-O-phosphonato-alpha-D-glucopyranose <=> UDP + Trehalose 6-phosphate  (cytosol)
   Genes: cpot:FOB25_21305

5. rxn11965, EC 2.7.1.69
   TRHL + Protein N-pros-phosphohistidine <=> Trehalose 6-phosphate + Protein histidine  (cytosol)
   Genes: cyo:CD187_21260 or sty:STY2670

6. R06228, EC 3.1.3.12
   H2O + Trehalose 6-phosphate <=> Phosphate + TRHL  (cytosol)
   Genes: cpot:FOB25_21300

7. Alpha,Alpha-Trehalase (Vacuolar), EC 3.2.1.28
   H2O + TRHL <=> 2 D-Glucose  (cytosol)
   Genes: cpot:FOB25_21950 or cyo:CD187_01100 or lss:NCTC12082_01282

8. D-Glucoside glucohydrolase, EC 3.2.1.21
   D-Glucoside + H2O <=> ROH + D-Glucose  (cytosol)
   Genes: cpot:FOB25_19560 or now:GBF35_11770 or noa:BKM31_32915

9. Protein-N(pai)-phosphohistidine:sugar N(pai)-phosphotransferase, EC 2.7.1.69
   Maltose + Protein N-pros-phosphohistidine <=> maltose-6-phosphate + Protein histidine  (cytosol)
   Genes: sty:STY2670 or cpot:FOB25_16305 or cpot:FOB25_00395

10. R06212, EC 2.7.1.69
   Sucrose + Protein N-pros-phosphohistidine <=> 6-Phosphosucrose + Protein histidine  (cytosol)
   Genes: cyo:CD187_06520

11. Beta-Fructofuranosidase, EC 3.2.1.26
   6-Phosphosucrose + H2O <=> D-glucose-6-phosphate + D-Fructose  (cytosol)
   Genes: cpot:FOB25_22035 or kpj:N559_3834

12. Sucrose-Phosphatase, EC 3.1.3.24
   H2O + 6-Phosphosucrose => Phosphate + Sucrose  (cytosol)
   Genes: nwr:E3U44_09995

13. Hexokinase, EC 2.7.1.1, 2.7.1.4
   ATP + FRUCTOSE <=> ADP + H+ + 6-O-phosphonato-beta-D-fructofuranose  (cytosol)
   Genes: cpot:FOB25_05860 or cpot:FOB25_10795 or cpot:FOB25_22030

14. UDP glucuronic epimerase, EC 5.1.3.6
   UDPglucuronate <=> UDPgalacturonate  (cytosol)
   Genes: spib:G8759_29075 or cyo:CD187_09015 or deo:CAY53_10930 or bsh:BSU6051_30870

15. beta-D-Glucose 1-phosphate 1,6-phosphomutase, EC 5.4.2.6
   beta-D-Glucose 1-phosphate <=> beta-D-Glucose 6-phosphate  (cytosol)
   Genes: gym:GYMC10_0476 or rbp:B6259_02045

16. 1,4-alpha-D-Glucan:orthophosphate alpha-D-glucosyltransferase, EC 2.4.1.1
   Amylose + Glucose-1-phosphate <=> Phosphate + Starch  (cytosol)
   Genes: cpot:FOB25_12955 or cpot:FOB25_12895 or cpot:FOB25_03480 or cpot:FOB25_12960 or cpot:FOB25_12910

17. Adenosine Diphosphate Glucose Pyrophosphorylase, EC 2.7.7.27
   ATP + Glucose-1-phosphate => ADPglucose + PPi  (cytosol)
   Genes: cfd:CFNIH1_04785

18. Cellobiose Glucohydrolase, EC 3.2.1.21
   CELB + H2O <=> 2 beta-D-Glucose  (cytosol)
   Genes: cpot:FOB25_19560 or now:GBF35_11770 or noa:BKM31_32915